Stanieria-Cyanosphaera (paromita98/RECONSTRUCTION-OF-GENOME-SCALE-METABOLIC-MODEL): L-tyrosine biosynthesis I
Organism: Stanieria cyanosphaera
4 reactions and 1 gene.

1. L-Tryptophan:2-oxoglutarate aminotransferase (rxn00483_c0), EC 2.6.1.1, 2.6.1.57, 2.6.1.27
   2-Oxoglutarate + L-Tryptophan <=> L-Glutamate + Indolepyruvate  (cytosol)
   Genes: NC_019748_1_1946043_1944889

2. 5-Hydroxy-L-tryptophan:2-oxoglutarate aminotransferase (rxn01947_c0), EC 2.6.1.1, 2.6.1.57, 2.6.1.27
   2-Oxoglutarate + 5-Hydroxy-L-tryptophan <=> L-Glutamate + 5-Hydroxyindolepyruvate  (cytosol)
   Genes: NC_019748_1_1946043_1944889

3. Chorismate pyruvatemutase (rxn01256_c0), EC 5.4.99.5
   Chorismate => Prephenate  (cytosol)

4. Prephenate:NAD+ oxidoreductase(decarboxylating) (rxn01268_c0), EC 1.3.1.12
   NAD + Prephenate => CO2 + NADH + p-hydroxyphenylpyruvate  (cytosol)